A KEGG organism pathway
Organism: Moraxella catarrhalis 25240 (Prokaryotes > Bacteria > other Gammaproteobacteria > Moraxella)
Genes are placed on KEGG's reference pathway by orthology. The organism may not use every step.

Reactions
  L-Aspartate => 4-Phospho-L-aspartate. ATP + L-Aspartate <=> ADP + 4-Phospho-L-aspartate (R00480, EC 2.7.2.4). Catalysed by aspartate kinase: DR90_1333.
  Sulfate => Adenylyl sulfate. ATP + Sulfate <=> Diphosphate + Adenylyl sulfate (R00529, EC 2.7.7.4). Catalysed by sulfate adenylyltransferase subunit 1: cysN (DR90_1798); sulfate adenylyltransferase subunit 2: DR90_1799.
  Pyruvate + L-Aspartate 4-semialdehyde => (2S,4S)-4-Hydroxy-2,3,4,5-tetrahydrodipicolinate. L-Aspartate 4-semialdehyde + Pyruvate <=> (2S,4S)-4-Hydroxy-2,3,4,5-tetrahydrodipicolinate + H2O (R10147, EC 4.3.3.7). Catalysed by 4-hydroxy-tetrahydrodipicolinate synthase: dapA (DR90_1667).
  (2S,4S)-4-Hydroxy-2,3,4,5-tetrahydrodipicolinate => 2,3,4,5-Tetrahydrodipicolinate. 2,3,4,5-Tetrahydrodipicolinate + NAD+ + H2O <=> (2S,4S)-4-Hydroxy-2,3,4,5-tetrahydrodipicolinate + NADH + H+ (R04198, EC 1.17.1.8). Catalysed by 4-hydroxy-tetrahydrodipicolinate reductase: dapB (DR90_32).
  (2S,4S)-4-Hydroxy-2,3,4,5-tetrahydrodipicolinate => 2,3,4,5-Tetrahydrodipicolinate. 2,3,4,5-Tetrahydrodipicolinate + NADP+ + H2O <=> (2S,4S)-4-Hydroxy-2,3,4,5-tetrahydrodipicolinate + NADPH + H+ (R04199, EC 1.17.1.8). Catalysed by 4-hydroxy-tetrahydrodipicolinate reductase: dapB.

Other genes on the map
  asd (DR90_677): aspartate-semialdehyde dehydrogenase [K00133; EC 1.2.1.11]

This pathway is Monobactam biosynthesis - Moraxella catarrhalis 25240.
KEGG pathway mcs00261
Class: Metabolism > Biosynthesis of other secondary metabolites

Monobactams are beta-lactam antibiotics containing a monocyclic beta-lactam nucleus, which is structurally different from penicillin and cephalosporin core structures with another fused ring. This diagram shows biosynthesis of nocardicin A, a naturally occurring monobactam, via the pentapeptide formed by condensation of L-4-hydroxyphenylglycine (L-pHPG), L-arginine and L-serine. Other naturally occurring monobactams are also shown but the biosynthetic pathway is not yet fully characterized. Sulfazecin and other 3-aminomonobactamic acid derivatives are derived from serine or threonine, and tabtoxinine-beta-lactam is a phytotoxin. Aztreonam, a synthetic monobactam originally isolated as SQ 26,180 from Chromobacterium violaceum, is the first clinically used monobactam.
